One subsystem of AGORA2 Enterococcus faecium VAN 476, a genome-scale metabolic model of Enterococcus faecium VAN 476, version 2.01: 5 reactions and 5 genes.

1. Hydroxymethylglutaryl CoA synthase, EC 2.3.3.10
   CoA + H+ + Hydroxymethylglutaryl-CoA <=> Acetoacetyl-CoA + Acetyl-CoA + H2O  (cytosol)
   Genes: WOY_RS12435

2. Mevalonate Kinase (ATP) Cytosol
   ATP + (R)-mevalonate => (R)-5-phosphonatomevalonate(3-) + ADP + H+  (cytosol)
   Genes: WOY_RS05245

3. Phosphomevalonate Kinase, Cytosol
   (R)-5-phosphonatomevalonate(3-) + ATP => (R)-5-Diphosphomevalonate + ADP  (cytosol)
   Genes: WOY_RS05235

4. Diphosphomevalonate Decarboxylase, Cytosol
   (R)-5-Diphosphomevalonate + ATP => ADP + CO2 + Isopentenyl diphosphate + phosphate  (cytosol)
   Genes: WOY_RS05240

5. Isopentenyl-Diphosphate D-Isomerase, EC 5.3.3.2
   Isopentenyl diphosphate <=> Dimethylallyl diphosphate  (cytosol)
   Genes: WOY_RS05230

Subsystem: Squalene and cholesterol synthesis